Glycolysis / Gluconeogenesis in Campylobacter jejuni subsp. jejuni 00-2538
Subsystem of 1380768.3 (emmamglass/PATHGENN), a genome-scale metabolic model of Campylobacter jejuni subsp. jejuni 00-2538. It holds 18 reactions and 20 genes.
The model file names no subsystems; reactions are grouped by the subsystem or pathway that their identifiers have in BiGG, VMH, KEGG or MetaCyc, so a group may be only a fragment of its pathway.
Identifiers like scou:SCORR_v1c07590 are KEGG genes, often of other species, which seem to stand in for this genome's matching genes.

1. Phosphoglucomutase, EC 5.4.2.2, 5.4.2.5
   Glucose-1-phosphate ⇌ D-glucose-6-phosphate  (cytosol)
   Genes: cje:Cj1407c or scou:SCORR_v1c07590

2. Glucose-6-Phosphate Isomerase, EC 5.1.3.15, 5.3.1.9
   D-glucose-6-phosphate ⇌ beta-D-Glucose 6-phosphate  (cytosol)
   Genes: cje:Cj1535c

3. Glucose-6-Phosphate Isomerase, EC 5.3.1.9
   beta-D-Glucose 6-phosphate ⇌ D-fructose-6-phosphate  (cytosol)
   Genes: cje:Cj1535c

4. RXN-6182, EC 5.3.1.9
   6-O-phosphonato-alpha-D-glucopyranose ⇌ 6-O-phosphonato-beta-D-fructofuranose  (cytosol)
   Genes: cje:Cj1535c

5. D-fructose 1,6-diphosphatase, EC 3.1.3.11
   1,6-di-O-phosphonato-beta-D-fructofuranose + H2O ⇌ Phosphate + 6-O-phosphonato-beta-D-fructofuranose  (cytosol)
   Genes: cji:CJSA_0795

6. ATP:oxaloacetate carboxy-lyase (transphosphorylating), EC 4.1.1.49
   ATP + Oxaloacetate ⇌ ADP + CO2 + Phosphoenolpyruvate  (cytosol)
   Genes: cje:Cj0932c

7. ATP:pyruvate 2-O-phosphotransferase, EC 2.7.1.40
   ADP + Phosphoenolpyruvate + H+ ⇌ ATP + Pyruvate  (cytosol)
   Genes: cje:Cj0392c

8. pyruvate dehydrogenase E1 component alpha subunit, EC 1.2.4.1, 2.2.1.6, 4.1.1.1
   Pyruvate + TPP + H+ → CO2 + 2-Hydroxyethyl-ThPP  (cytosol)
   Genes: cje:Cj0574 or cje:Cj0575

9. pyruvate synthase, EC 1.2.7.-, 1.2.7.1
   CoA + Pyruvate + 2 Oxidizedferredoxin ⇌ CO2 + Acetyl-CoA + H+ + 2 Reducedferredoxin  (cytosol)
   Genes: cje:Cj0537 or cje:Cj0536 or cje:Cj1476c

10. (S)-Lactate:NAD+ oxidoreductase, EC 1.1.1.27
   NAD + L-Lactate ⇌ NADH + Pyruvate + H+  (cytosol)
   Genes: cjej:N564_01129

11. 14-3-2-protein, EC 4.2.1.11
   2-Phospho-D-glycerate ⇌ H2O + Phosphoenolpyruvate  (cytosol)
   Genes: cje:Cj1672c

12. 2-Phospho-D-glycerate 2,3-phosphomutase, EC 5.4.2.1, 5.4.2.11, 5.4.2.12
   3-Phosphoglycerate ⇌ 2-Phospho-D-glycerate  (cytosol)
   Genes: cje:Cj0434

13. 3-PGK, EC 2.7.2.3
   ATP + 3-Phosphoglycerate ⇌ ADP + 1,3-Bisphospho-D-glycerate  (cytosol)
   Genes: cjn:ICDCCJ07001_1333

14. 3-phosphoglyceraldehyde dehydrogenase, EC 1.2.1.12, 1.2.1.59
   NAD + Phosphate + Glyceraldehyde3-phosphate ⇌ NADH + H+ + 1,3-Bisphospho-D-glycerate  (cytosol)
   Genes: cje:Cj1403c

15. 1,6-Diphosphofructose aldolase, EC 4.1.2.13
   1,6-di-O-phosphonato-beta-D-fructofuranose ⇌ Glycerone-phosphate + Glyceraldehyde3-phosphate  (cytosol)
   Genes: cje:Cj0597

16. Triosephosphate Isomerase, EC 5.3.1.1
   Glyceraldehyde3-phosphate ⇌ Glycerone-phosphate  (cytosol)
   Genes: cje:Cj1401c

17. Acetyl-Coa Synthetase, EC 6.2.1.1
   ATP + CoA + Acetate → PPi + AMP + Acetyl-CoA + H+  (cytosol)
   Genes: cje:Cj1537c

18. ALCOHOL-DEHYDROG-RXN, EC 1.1.1.1, 1.1.1.71
   Ethanol + NAD ⇌ NADH + H+ + Acetaldehyde  (cytosol)
   Genes: xyl:ET495_11770